Lipopolysaccharide Biosynthesis / Recycling in Nitrosomonas europaea
Subsystem of iGC535_Chlorobenzene (abzuniga22/gem3), a genome-scale metabolic model of Nitrosomonas europaea. It holds 4 reactions and 2 genes.

1. 3-hydroxybenzoyl-CoA thioesterase (3HBZCT)
   H2O + 3-hydroxybenzoyl-CoA → CoA + 3-Hydroxybenzoate  (cytosol)
   Genes: ALW85_RS04355
   Note: Reaction included by getModelFromHomology

2. Core oligosaccharide lipid A transport via ABC system (periplasm) (COLIPAabcpp)
   ATP [cytosol] + H2O [cytosol] + Core oligosaccharide lipid A [cytosol] → ADP [cytosol] + H+ [cytosol] + Phosphate [cytosol] + Core oligosaccharide lipid A [periplasm]
   Genes: ALW85_RS12795
   Note: Reaction included by getModelFromHomology

3. Lipid (cold) A transport via ABC system (periplasm) (LIPACabcpp)
   ATP [cytosol] + H2O [cytosol] + Cold adapted KDO(2)-lipid (A) [cytosol] → ADP [cytosol] + H+ [cytosol] + Phosphate [cytosol] + Cold adapted KDO(2)-lipid (A) [periplasm]
   Genes: ALW85_RS12795
   Note: Reaction included by getModelFromHomology

4. Lipid A transport via ABC system (periplasm) (LIPAabcpp)
   ATP [cytosol] + H2O [cytosol] + KDO(2)-lipid (A) [cytosol] → ADP [cytosol] + H+ [cytosol] + Phosphate [cytosol] + KDO(2)-lipid (A) [periplasm]
   Genes: ALW85_RS12795
   Note: Reaction included by getModelFromHomology

Genes: ALW85_RS04355, ALW85_RS12795